Reactions with no subsystem in Streptococcus sp. FDAARGOS_522
Subsystem of 2420310.3 (emmamglass/Bacterial_Pathogens_GENRE_Database), a genome-scale metabolic model of Streptococcus sp. FDAARGOS_522. It holds 138 reactions and 133 genes.
Identifiers like pbj:VN24_15505 are KEGG genes, often of other species, which seem to stand in for this genome's matching genes.

- 2 GTP <=> 2 PPi + 2 H+ + cdiGMP in the cytosol. Pled (EC 2.7.7.65), encoded by pbj:VN24_15505 or anb:ANA_C11942 or caby:Cabys_1654 or acp:A2cp1_1566 or mthr:MSTHT_0740 or eaa:I862_02625 or afl:Aflv_1936 or nam:NAMH_1049 or marn:LN42_03890 or twi:Thewi_2388 or asoc:CB4_03438 or gba:J421_2715 or tjr:TherJR_1765.
- Dihydrolipoamide + NAD <=> Lipoamide + NADH + H+ in the cytosol. Dihydrolipoamide Dehydrogenase (EC 1.8.1.4), encoded by ckn:Calkro_1927 or sag:SAG0881.
- Pyruvate + H+ + Lipoamide => CO2 + S-Acetyldihydrolipoamide in the cytosol. PYRUVATEDECARB-RXN (EC 1.2.4.1), encoded by sag:SAG0879 or sag:SAG0878.
- 3-Methyl-2-oxobutanoate + H+ + Lipoamide => S-(2-Methylpropionyl)-dihydrolipoamide + CO2 in the cytosol. 3-Methyl-2-Oxobutanoate:Lipoamide Oxidoreductase(Decarboxylating And Acceptor-2-Methylpropanoylating) (EC 1.2.4.4), encoded by vbs:EGM51_15505.
- 2-Oxo-3-methylvalerate + H+ + Lipoamide <=> S-(2-Methylbutanoyl)-dihydrolipoamide + CO2 in the cytosol. 2-oxoisovalerate dehydrogenase, putative / 3-methyl-2-oxobutanoate dehydrogenase, putative / branched-chain alpha-keto acid dehydrogenase E1 alpha subunit, putative (EC 1.2.4.4), encoded by vbs:EGM51_15505.
- 4MOP + Lipoamide <=> S-(3-Methylbutanoyl)-dihydrolipoamide-E + CO2 in the cytosol. 4-Methyl-2-Oxopentanoate:[Dihydrolipoyllysine-Residue (2-Methylpropanoyl)Transferase] Lipoyllysine 2-Oxidoreductase (Decarboxylating, Acceptor-2-Methylpropanoylating) (EC 1.2.4.4), encoded by vbs:EGM51_15505.
- N-Acetylmuramoyl-Ala + H2O <=> N-Acetyl-D-muramoate + L-Alanine in the cytosol. N-Acetylmuramoyl-Ala amidohydrolase (EC 3.5.1.28), encoded by aun:AWM73_00700 or aoe:Clos_2439 or stn:STND_1949 or cdj:BFC22_03470 or srq:SR187_6300 or strs:SSAL8618_05020 or sip:N597_08650 or scg:SCI_1345 or roc:HF520_02550.
- 1.527 L-Glutamate + 0.044 Glycine + 1.153 L-Alanine + 5.7e-05 L-Lysine + 0.414 L-Aspartate + 0.096 L-Arginine + 0.612 L-Serine + 0.123 L-Methionine + 0.004 L-Tryptophan + 0.313 L-Phenylalanine + 0.244 L-Tyrosine + 1.509 L-Leucine + 0.091 L-Histidine + 0.762 L-Proline + 0.249 L-Valine + 0.175 L-Threonine + 0.464 L-Isoleucine + 0.031 L-Cystine <=> Protein in the cytosol. Protein Synthesis C, no gene assigned.
- UDP-GLUCOSE + Protein <=> Cpd-8540 + UDP in the cytosol. alpha-1,4-glucan-protein synthase (UDP-forming) (EC 2.4.1.112), no gene assigned.
- General-Protein-Substrates + UDP-GLUCOSE <=> UDP + Cpd-8540 in the cytosol. alpha-1,4-glucan-protein synthase (UDP-forming) (EC 2.4.1.112), no gene assigned.
- 0.4928 L-Glutamate + 0.7723 Glycine + 0.5051 L-Alanine + 0.6114 L-Lysine + 0.2801 L-Aspartate + 0.3653 L-Arginine + 0.4928 L-Glutamine + 0.4091 L-Serine + 0.2145 L-Methionine + 0.1028 L-Tryptophan + 0.3329 L-Phenylalanine + 0.2097 L-Tyrosine + 0.1073 L-Cysteine + 0.6555 L-Leucine + 0.1546 L-Histidine + 0.3041 L-Proline + 0.2801 L-Asparagine + 0.5807 L-Valine + 0.3526 L-Threonine + 0.5107 L-Isoleucine <=> Protein in the cytosol. Protein synthesis (B. subtilis), no gene assigned.
- Protein <=> L-Glutamyl-tRNA-Glu in the cytosol. rxn05787, no gene assigned.
- 33 ATP + 26 L-Glutamate + 12 tRNA-Glu <=> 22 PPi + 43 AMP + 39 H+ + 6 L-Glutamyl-tRNA-Glu in the cytosol. L Glutamate Trna Glu Ligase Amp Forming, no gene assigned.
- ATP + L-Glutamate <=> PPi + AMP + L-Glutamyl-tRNA-Glu in the cytosol. Glutamyl-tRNA synthetase, mitochondrial, no gene assigned.
- 0.5 L-Alanine + 0.25 L-Arginine + 0.5 L-Asparagine + 0.5 L-Aspartate + 0.05 L-Cysteine + 0.25 L-Glutamine + 0.5 L-Glutamate + 0.5 Glycine + 0.05 L-Histidine + 0.5 L-Isoleucine + 0.5 L-Leucine + 0.5 L-Lysine + 0.25 L-Methionine + 0.5 L-Phenylalanine + 0.25 L-Proline + 0.5 L-Serine + 0.5 L-Threonine + 0.05 L-Tryptophan + 0.25 L-Tyrosine + 0.5 L-Valine + H2O + 20 ATP => Protein biosynthesis + 20 ADP + 20 Phosphate in the cytosol. Protein biosynthesis, no gene assigned.
- 0.4 Protein biosynthesis + 0.15 RNA transcription + 0.05 DNA replication + 0.05 Lipid + 0.2 Cell Wall polymer + 0.2 Cofactor Pool + 20 H2O + 20 ATP => Biomass + 20 ADP + 20 Phosphate in the cytosol. Biomass Reaction, no gene assigned.
- 1,2-Diacyl-3-O-(alpha-D-glucopyranosyl)-sn-glycerol + UDP-glucose <=> Glcalpha1->2Glcalpha1->3acyl2Gro + UDP in the cytosol. Udp-Glucose:1,2-Diacyl-3-O-(Alpha-D-Glucopyranosyl)-Sn-Glycerol (1->2) Glucosyltransferase (EC 2.4.1.208), encoded by abae:CL176_09770 or san:gbs0682.
- 2-Dehydro-D-galactonate + NADP <=> 2,5-diketo-D-gluconate + NADPH + H+ in the cytosol. 2-dehydro-L-idonate:NADP+ 5-oxidoreductase (EC 1.1.1.274), encoded by plul:FOB45_24270 or bsia:CWD84_08890 or sace:GIY23_21310.
- N-Acetyl-beta-D-glucosamine + ATP <=> 2-acetamido-2-deoxy-1-O-phosphonato-alpha-D-glucopyranose + ADP + H+ in the cytosol. ATP:N-acetyl-D-glucosamine 1-phosphotransferase (EC 2.7.1.162), encoded by sgn:SGRA_0649.
- cellobiose 6-phoshate + H2O <=> beta-D-Glucose + beta-D-Glucose 6-phosphate in the cytosol. 6-Phospho-Beta-D-Glucosyl-(1->4)-D-Glucose 6-Phosphoglucohydrolase (EC 3.2.1.86), encoded by sof:NCTC11214_02786 or sag:SAG0791 or sagm:BSA_11720.
- dTDPglucose <=> dTDP-galactose in the cytosol. dTDPglucose 4-epimerase (EC 5.1.3.2), encoded by erf:FIU90_05980 or sag:SAG1923.
- Base Q + tRNA guanine <=> tRNA queuine + Guanine in the cytosol. tRNA-guanine:queuine tRNA-ribosyltransferase (EC 2.4.2.29), encoded by psf:PSE_3210 or sag:SAG0396.
- Vitamin K + NADH + H+ <=> Reduced Vitamin K + NAD in the cytosol. NADH:(quinone-acceptor) oxidoreductase (EC 1.6.5.2), encoded by apak:AP3564_02830.
- Adenylylselenate + ATP <=> 3'-Phosphoadenylylselenate + ADP + H+ in the cytosol. ATP:adenylylsulfate 3'-phosphotransferase (EC 2.7.1.25), encoded by rpd:RPD_1153 or cfm:BJL90_12025 or xau:Xaut_1400 or fer:FNB15_04195 or mym:A176_004709 or gur:Gura_3828.
- DNA 5'-phosphate + ATP <=> DNA + PPi + AMP in the cytosol. (Deoxyribonucleotide)n:5'-phospho-(deoxyribonucleotide)m ligase (AMP-forming) (EC 6.5.1.1), encoded by brh:RBRH_00476 or phh:AFB00_26510.
- NAD + DNA 5'-phosphate <=> AMP + Nicotinamide ribonucleotide + DNA in the cytosol. (Deoxyribonucleotide)n:5'-phospho-(deoxyribonucleotide)m ligase (AMP-forming, NMN-forming) (EC 6.5.1.2), encoded by eex:EZJ17_02505 or rmc:RMONA_03735 or rum:CK1_05510 or sak:SAK_0973.
- NADH + 2 H+ + Riboflavin <=> Reduced riboflavin + NAD in the cytosol. Reduced-Riboflavin:Nad+ Oxidoreductase (EC 1.5.1.30, 1.5.1.41), encoded by lpw:LpgJCM5343_16810.
- NADH + FAD + H+ <=> FADH2 + NAD in the cytosol. Fadh2:Nad+ Oxidoreductase (EC 1.5.1.37), encoded by lpw:LpgJCM5343_16810.
- 5beta-Cholestane-3alpha,7alpha,26-triol + NAD <=> 3alpha,7alpha-Dihydroxy-5beta-cholestan-26-al + NADH + H+ in the cytosol. rxn03282 (EC 1.1.1.1), encoded by sag:SAG0428 or std:SPPN_10495.
- (2Z,6Z,10Z,14Z,18Z,22Z,26Z,30Z,34E,38E)-3,7,11,15,19,23,27,31,35,39,43-undecamethyltetratetraconta-2,6,10,14,18,22,26,30,34,38,42-undecaen-1-yl phosphate + UDP-glucose <=> alpha-D-Glucopyranosyl-diphospho-ditrans,octacis-undecaprenol + UMP in the cytosol. UDP-glucose:ditrans,octacis-undecaprenyl-phosphate glucose phosphotransferase (EC 2.7.8.31), encoded by pbor:BSF38_00473.
- H2O + 30 UDP-glucose + 30 UDP-N-acetyl-D-galactosamine <=> tcam + 30 UDP + 30 H+ + 30 UMP in the cytosol. TECA4S, no gene assigned.
- 30 H2O + 30 UDP-glucose + 30 UDP-N-acetyl-D-galactosamine <=> tcam + 30 UDP + 60 H+ + 30 UMP in the cytosol. Minor Teichoic Acid Synthesis (N=30), no gene assigned.
- Monocarboxylic acid amide + H2O <=> NH3 + Carboxylic acid in the cytosol. Monocarboxylic acid amide amidohydrolase (EC 3.5.1.4), encoded by sag:SAG1611 or sagm:BSA_15530 or lagg:B0E33_10030.
- ATP + D-Fructose <=> ADP + H+ + D-fructose-6-phosphate in the cytosol. Fructokinase (EC 2.7.1.1, 2.7.1.4), encoded by sagm:BSA_17470.
- Purine + Ribose 1-phosphate => Nebularine + Phosphate in the cytosol. Purine-Nucleoside:Phosphate Ribosyltransferase (EC 2.4.2.1), encoded by sag:SAG1178 or sagm:BSA_12590.
- 14 Farnesylfarnesylgeraniol + 37 1-4-Dihydroxy-2-naphthoate <=> 47 2dmmq7 + 27 CO2 + 14 PPi + 135 H+ in the cytosol. R05617_c, encoded by sag:SAG1744.
- tRNA uridine + C15812 + ATP <=> C15811 + tRNA containing s2U + PPi + AMP in the cytosol. [enzyme]-S-sulfanylcysteine:tRNA-uridine sulfurtransferase(ATP-hydrolysing) (EC 2.8.1.4), encoded by sagm:BSA_21560.
- 5-Formyltetrahydrofolate + tRNA containing s2U + Glycine + AH2 <=> tRNA containing cnm5s2U + H2O + Tetrahydrofolate + A in the cytosol. tRNA uridine 5-carboxymethylaminomethyl modification, encoded by bbay:A4V04_10485 or sagm:BSA_21540 or lot:AXF11_05490 or sag:SAG0876 or amw:U370_05005 or cpip:CJF12_00870 or bts:Btus_3319 or tav:G4V39_07830 or lgo:JCM16774_2276.
- tRNA(Sec) + ATP + L-Serine <=> L-Seryl-tRNA(Sec) + 2 ADP + PPi + AMP in the cytosol. L-serine:tRNASec ligase (AMP-forming) (EC 6.1.1.11), encoded by sag:SAG0356.
- ADPglucose <=> ADP + Amylose in the cytosol. Starch Synthase (EC 2.4.1.21), encoded by tcb:TCARB_0721 or bage:BADSM9389_16620 or sag:SAG0856.
- 2 Amylose <=> Starch in the cytosol. 1,4-alpha-glucan branching enzyme / starch branching enzyme class II (SBE2-1) (EC 2.4.1.18), encoded by sag:SAG0853.
- H2O + Starch <=> Maltose in the cytosol. [matodextrin has been excluded, C unbalanced]beta-amylase (BMY1) / 1,4-alpha-D-glucan maltohydrolase (EC 3.2.1.2), encoded by san:gbs0681.
- Starch <=> Dextrin in the cytosol. Alpha-Amylase, Amy3, Putative / 1,4-Alpha-D-Glucan Glucanohydrolase, Putative (EC 3.2.1.1), encoded by san:gbs0681.
- Dextrin + 2 H2O <=> 2 ALPHA-D-GLUCOSE in the cytosol. Isomaltase (EC 3.2.1.10), encoded by cbe:Cbei_0735.
- H2O + Dextrin <=> ALPHA-D-GLUCOSE in the cytosol. R06199 (EC 3.2.1.10, 3.2.1.3), encoded by cbe:Cbei_0735.
- Cyanoglycoside + H2O <=> Cyanohydrin + D-Glucose in the cytosol. Cyanoglycoside glucohydrolase (EC 3.2.1.21), encoded by now:GBF35_11770.
- Adenosine 3-5-bisphosphate + H2O => Phosphate + AMP in the cytosol. 3'(2'),5'-BISPHOSPHATE-NUCLEOTIDASE-RXN (EC 3.1.3.7), encoded by sag:SAG0537 or kst:KSMBR1_2007 or dal:Dalk_2742 or cdc:CD196_1175.
- PPi + 4--cytidine5-diphospho-2-C-methyl-D-erythritol => 2-C-methyl-D-erythritol4-phosphate + ADP + CTP in the cytosol. CTP: 2-C-Methyl-D-erythritol 4-phosphate cytidylyltransferase (EC 2.7.7.60), encoded by sak:SAK_1452.
- tRNA precursor + ATP + 2 CTP <=> tRNA with a 3' CCA end + 3 PPi in the cytosol. CTP,CTP,ATP:tRNA cytidylyl,cytidylyl,adenylyltransferase (EC 2.7.7.72), encoded by sag:SAG1341 or cni:Calni_0967.
- tRNA with a 3' CC + ATP <=> PPi + H+ + tRNA with a 3' CCA end in the cytosol. ATP:tRNA adenylyltransferase (EC 2.7.7.72), encoded by sag:SAG1341 or cni:Calni_0967.
- CTP + tRNA precursor <=> tRNA with a 3' cytidine + PPi in the cytosol. CTP:tRNA cytidylyltransferase (EC 2.7.7.72), encoded by sag:SAG1341 or cni:Calni_0967.
- CTP + tRNA with a 3' cytidine <=> tRNA with a 3' CC + PPi + H+ in the cytosol. CTP:tRNA cytidylyltransferase (EC 2.7.7.72), encoded by sag:SAG1341 or cni:Calni_0967.
- CTP + 1,2-ditetradecanoyl-sn-glycerol 3-phosphate <=> PPi + H+ + CDP-1,2-ditetradecanoylglycerol in the cytosol. CDP-diacylglycerol synthetase (n-C14:0) (EC 2.7.7.41), no gene assigned.
- CDP-1,2-ditetradecanoylglycerol + Glycerol-3-phosphate <=> Phosphatidylglycerophosphate ditetradecanoyl + CMP in the cytosol. Phosphatidylglycerol synthase (n-C14:0) (EC 2.7.8.5), no gene assigned.
- 0.005 Phosphatidylglycerophosphate dihexadecanoyl + 0.005 Phosphatidylglycerophosphate ditetradecanoyl + 0.005 Phosphatidylglycerol dioctadecanoyl + 0.005 Diglucosyl-1,2 dipalmitoylglycerol + 0.005 Diglucosyl-1,2 dimyristoylglycerol + 0.005 Monoglucosyl-1,2 dipalmitoylglycerol + 0.005 Monoglucosyl-1,2 dimyristoylglycerol => Lipid in the cytosol. Lipid composition, no gene assigned.
- 0.5 CTP + 0.5 UTP + 2 ATP + 0.5 GTP + H2O => RNA transcription + 2 ADP + 2 Phosphate + PPi in the cytosol. RNA transcription, no gene assigned.
- 2 Mevalonic acid + 9 ATP => 9 ADP + 11 H+ + 9 5-phosphomevalonate in the cytosol. Atp R Mevalonate 5 Phosphotransferase, encoded by sag:SAG1326.
- 3 H2O + NADP + H2S <=> NADPH + 5 H+ + Sulfite in the cytosol. Hydrogen Sulfide Nadp Oxidoreductase, encoded by git:C6V83_07625.
- H2S2O3 + O-Acetyl-L-serine + trdrd <=> Sulfite + Acetate + H+ + L-Cysteine + trdox in the cytosol. O3-Acetyl-L-serine acetate-lyase (adding hydrogen sulfide) (EC 2.5.1.47, 2.5.1.49), encoded by sag:SAG0334 or mbry:B1812_01580 or tpi:TREPR_0229.
- Dethiobiotin + 2 S-Adenosyl-L-methionine + L-Cysteine => L-Alanine + 2 L-Methionine + BIOT + 2 Deoxyadenosine in the cytosol. biotin-synthase--ala-L-producing, no gene assigned.
- 0.005 Mn2+ + 0.005 Mg + 0.005 Na+ + 0.005 Ca2+ + 0.005 K+ + 0.005 BIOT + 0.005 PAN + 0.005 Pyridoxol + 0.005 Folate + 0.005 Nicotinamide + 0.005 ABEE + 0.005 Riboflavin + 0.005 Thiamin + 0.005 Co2+ + 0.005 Fe2+ + 0.005 Cl- + 0.005 Acetyl-CoA + 0.0005 CoA + 0.0005 FAD + 0.005 NAD + 0.005 NADH + 0.005 NADP + 0.005 NADPH + 0.005 ATP + 0.005 ADP + 0.5 Phosphate + 0.005 PPi + 0.005 GTP + 0.005 GDP => Cofactor Pool in the cytosol. Cofactor Pool, no gene assigned.
- 2 L-Cysteine + NADP <=> L-Cystine + NADPH + H+ in the cytosol. NADPH:CoA-glutathione oxidoreductase (EC 1.8.1.10), no gene assigned.
- 2'-Deoxyribonucleoside triphosphate + H2O + trdox <=> Ribonucleoside triphosphate + trdrd in the cytosol. 2'-Deoxyribonucleoside Triphosphate:Oxydized-Thioredoxin 2'-Oxidoreductase (EC 1.17.4.2), encoded by cst:CLOST_2257.
- D-Glucuronyl-N-acetyl-1,3-beta-D-galactosaminylproteoglycan + UDP-N-acetyl-D-galactosamine <=> N-Acetyl-beta-D-galactosaminyl-1,4-beta-D-glucuronyl-N-acetyl-1,3- beta-D-galactosaminylproteoglycan + UDP in the cytosol. Udp-N-Acetyl-D-Galactosamine:D-Glucuronyl-N-Acetyl-1,3-Beta-D-Galactosaminylproteoglycan Beta-1,4-N-Acetylgalactosaminyltransferase (EC 2.4.1.175), encoded by this:HZT40_01845.
- NADH + H+ + Oxidized glutathione <=> NAD + 2 GSH in the cytosol. glutathione-disulfide reductase (EC 1.8.1.7), encoded by llm:llmg_2331 or sagm:BSA_14560.
- GSH + 2-(S-Glutathionyl)acetyl chloride <=> 2-(S-Glutathionyl)acetyl glutathione in the cytosol. 2-(S-Glutathionyl)acetyl chloride:glutathione R-transferase (EC 2.5.1.18), no gene assigned.
- Protein asparagine + Oligosaccharide-PP-Dol <=> Glycoprotein with the oligosaccharide chain attached by N-glycosyl linkage to protein L-asparagine + Dolichyl diphosphate in the cytosol. Dolichyl-Diphosphooligosaccharide:Protein-L-Asparagine Oligopolysaccharidotransferase (EC 2.4.1.119, 2.4.99.18), encoded by nga:Ngar_c06000.
- 4-Carboxy-4-hydroxy-2-oxoadipate <=> 4-Carboxy-2-oxo-3-hexenedioate + H2O in the cytosol. 4-Carboxy-4-hydroxy-2-oxoadipate hydro-lyase (EC 4.2.1.80), encoded by ebw:BWG_0239.
- NAD + 4-(Phosphonooxy)-threonine => NADH + CO2 + 3-Amino-2-oxopropyl phosphate in the cytosol. 4-(phosphonooxy)threonine:NAD oxidoreductase (EC 1.1.1.262), encoded by rhj:HZY79_12550.
- H2O + NAD + UDP-glucose => NADH + 4 H+ + UDPglucuronate in the cytosol. Udp Glucose Nad 6 Oxidoreductase, encoded by sst:SSUST3_0748.
- N-Acetyl-beta-D-galactosaminyl-(1->4)-beta-D- glucuronosylproteoglycan + UDPglucuronate <=> beta-D-Glucuronosyl-(1->3)-N-acetyl-beta-D-galactosaminyl-(1->4)- beta-D-glucuronosylproteoglycan + UDP in the cytosol. Alpha-D-Glucuronate:N-Acetyl-Beta-D-Galactosaminyl-(1->4)-Beta-D-Glucuronosyl-Proteoglycan 3-Beta-Glucuronosyltransferase (EC 2.4.1.226), encoded by this:HZT40_01845.
- H2O + 1,3-Bisphospho-D-glycerate => Phosphate + H+ + 3-Phosphoglycerate in the cytosol. Acylphosphatase (EC 3.6.1.7), encoded by sagm:BSA_16690.
- Methanol + H2O2 => Formaldehyde + 2 H2O in the cytosol. Methanol Hydrogen Peroxide Oxidoreductase (EC 1.11.1.21, 1.11.1.6, 1.11.1.7), encoded by rsa:RSal33209_0845.
- UDP-glucose <=> UDP + Cellulose in the cytosol. Cellulose Synthase (Udp-Forming) (EC 2.4.1.12), encoded by bgy:BGLY_4536.
- 2 Cellulose + H2O <=> CELB in the cytosol. R06200 (EC 3.2.1.4, 3.2.1.91), encoded by kcr:Kcr_1605 or thq:T2812B_08800.
- Pyruvate + 2-Hydroxyethyl-ThPP <=> TPP + (2S)-2-hydroxy-2-methyl-3-oxobutanoate in the cytosol. (S)-2-Acetolactate pyruvate-lyase (carboxylating) (EC 2.2.1.6), encoded by sag:SAG1192.
- 2-Oxobutyrate + 2-Hydroxyethyl-ThPP <=> 2-Aceto-2-hydroxybutanoate + TPP in the cytosol. (S)-2-Aceto-2-hydroxybutanoate pyruvate-lyase (carboxylating) (EC 2.2.1.6), encoded by sag:SAG1192.
- Pyruvate + 2-Hydroxyethyl-ThPP <=> TPP + ALCTT in the cytosol. 2-Acetolactate pyruvate-lyase (carboxylating) (EC 2.2.1.6), encoded by sag:SAG1192.
- NADPH + H+ + 2-Aceto-2-hydroxybutanoate <=> H2O + NADP + 3MOP in the cytosol. Lumped Isoleucine Synthesis (EC 1.1.1.86, 4.2.1.9), no gene assigned.
- 1,2-Diacyl-sn-glycerol ditetradecanoyl + ATP <=> 1,2-ditetradecanoyl-sn-glycerol 3-phosphate + ADP in the cytosol. diacylglycerol kinase (n-C14:0) (EC 2.7.1.107), no gene assigned.
- 1-tetradecanoyl-sn-glycerol 3-phosphate + H+ + Myristoyl-ACP <=> 1,2-ditetradecanoyl-sn-glycerol 3-phosphate + ACP in the cytosol. 1-tetradecanoyl-sn-glycerol 3-phosphate O-acyltransferase (n-C14:0) (EC 2.3.1.51), no gene assigned.
- Acyl-[acyl-carrier protein] + Glycerol-3-phosphate <=> 1-Acyl-sn-glycerol 3-phosphate + ACP in the cytosol. acyl-ACP:sn-glycerol-3-phosphate 1-O-acyltransferase (EC 2.3.1.15), encoded by sagm:BSA_12330 or sagm:BSA_550.
- 1-Acyl-sn-glycerol 3-phosphate + Acyl-[acyl-carrier protein] <=> 1,2-diacyl-sn-glycerol 3-phosphate + ACP in the cytosol. acyl-ACP:1-acyl-sn-glycerol-3-phosphate 2-O-acyltransferase (EC 2.3.1.51), encoded by sag:SAG0780.
- H2O <=> 1,2-diacyl-sn-glycerol 3-phosphate in the cytosol. glycoprotein-phosphatidylinositol phosphatidohydrolase (EC 3.1.4.50), no gene assigned.
- 18 H+ + 15 Butyryl-ACP + 4 Malonyl-acyl-carrierprotein- <=> 4 CO2 + 4 3-Oxohexanoyl-[acp] + 15 ACP in the cytosol. Butyryl [Acyl Carrier Protein] Malonyl [Acyl Carrier Protein] C Acyltransferase Decarboxylating, no gene assigned.
- ATP + SALC + ACP <=> PPi + AMP in the cytosol. rxn42534_c, no gene assigned.
- ATP + ocdca + ACP <=> PPi + AMP in the cytosol. rxn45209_c, no gene assigned.
- Glycerol-3-phosphate + Myristoyl-ACP <=> ACP + 1-tetradecanoyl-sn-glycerol 3-phosphate in the cytosol. glycerol-3-phosphate acyltransferase (C14:0) (EC 2.3.1.15), no gene assigned.
- L-Tyrosine <=> Phenol + Dehydroalanine in the cytosol. rxn44864_c, no gene assigned.
- L-Tryptophan + 4-methylthio 2-oxobutyrate => L-Methionine + p-hydroxyphenylpyruvate in the cytosol. Aminotransferase, no gene assigned.
- CDP-1,2-dihexadecanoylglycerol + L-Inositol <=> 1-Phosphatidyl-myo-inositol + CMP + H+ in the cytosol. CDP diacylglycerol inositon 3-phosphatidyltransferase, no gene assigned.
- H2O + 1-Phosphatidyl-myo-inositol <=> H+ + Inositol 1-phosphate + 1,2-Diacyl-sn-glycerol dihexadecanoyl in the cytosol. phospholipase C, no gene assigned.
- 1,2-Diacyl-sn-glycerol dihexadecanoyl + UDP-glucose <=> UDP + Monoglucosyl-1,2 dipalmitoylglycerol in the cytosol. palmitoyl-UDP-glucosyltransferase (monoglucosyl), no gene assigned.
- Monoglucosyl-1,2 dipalmitoylglycerol + UDP-glucose <=> Diglucosyl-1,2 dipalmitoylglycerol + UDP in the cytosol. palmitoyl-UDP-glucosyltransferase (diglucosyl), no gene assigned.
- N-Acetyl-beta-D-mannosaminyl-1,4-N-acetyl-D- glucosaminyldiphosphoundecaprenol + CDPglycerol => Teichoic acid + CMP in the cytosol. Teichoic acid biosynthesis, no gene assigned.
- 0.05 Teichoic acid + 1.5 generic peptidoglycan (mass) => Cell Wall polymer in the cytosol. Gram positive cell wall biosynthesis, no gene assigned.
- H2O + UDP-N-acetylmuramoyl-L-alanyl-D-glutamyl-L-lysyl-D-alanyl-D-alanine <=> UDP-N-acetylmuramoyl-L-alanyl-D-glutamyl-L-lysyl-D-alanine + D-Alanine in the cytosol. Udp-N-Acetylmuramoyl-L-Alanyl-Gamma-D-Glutamyl-L-Lysyl-D-Alanyl-D-Alanine Carboxypeptidase (EC 3.4.17.8), no gene assigned.
- H2O + UDPMurAc(oyl-L-Ala-D-gamma-Glu-L-Lys-D-Ala-D-Ala) <=> D-Alanine + UDP-N-acetylmuramoyl-L-alanyl-D-glutamyl-L-lysyl-D-alanine in the cytosol. UDP-N-acetylmuramoyl-L-alanyl-gamma-D-glutamyl-L-lysyl-D-alanyl-D-alanine carboxypeptidase, no gene assigned.
- Selenide <=> Selenomethionine in the cytosol. RXN-11041, no gene assigned.
- Selenomethionine + H2O + ATP <=> Se-Adenosylselenomethionine + Phosphate + PPi + H+ in the cytosol. Atp:L-Selenomethione S-Adenosyltransferase (EC 2.5.1.6), encoded by sagm:BSA_9190 or sagm:BSA_6940.
- L-alanine-D-glutamate-meso-2,6-diaminoheptanedioate + ATP + UDP-MurNAc <=> ADP + Phosphate + H+ + UDP-N-acetylmuramoyl-L-alanyl-D-gamma-glutamyl-meso-2-6-diaminopimelate in the cytosol. UDP-N-acetylmuramate:L-alanyl-gamma-D-glutamyl-meso-diaminopimelate ligase, no gene assigned.
- General-Protein-Substrates <=> Peptides + L-Arginine in the cytosol. RXN0-3261 (EC 3.4.11.-), no gene assigned.
- 3 Reduced-flavodoxins + 4 O2 + 2 L-Arginine + 4 H+ <=> 3 Oxidized-flavodoxins + 4 H2O + 2 Citrulline + 2 NO in the cytosol. rxn40643_c (EC 1.14.14.47), no gene assigned.
- H2O + General-Protein-Substrates <=> 2 Peptides in the cytosol. RXN0-3221 (EC 3.4.24.-, 3.4.24.76), no gene assigned.
- Octanoyl-CoA + 3 H2O + 3 NAD + 3 O2 + 3 CoA <=> 3 NADH + 4 Acetyl-CoA + 3 H2O2 + 3 H+ in the cytosol. fatty acid oxidation (octanoyl-CoA), peroxisomal, no gene assigned.
- Carboxybiotin-carboxyl-carrier protein + Acetyl-CoA <=> Holo-[carboxylase] + Malonyl-CoA in the cytosol. Acetyl-Coa Carboxylase (Biotin-Dependent) (EC 6.4.1.2), encoded by sag:SAG0354 or sag:SAG0353.
- ATP + H2CO3 + Holo-[carboxylase] <=> ADP + Phosphate + H+ + Carboxybiotin-carboxyl-carrier protein in the cytosol. biotin carboxylase (EC 6.3.4.14), encoded by sag:SAG0352.
- L-2-Amino-4-(hydroxymethylphosphinyl)butanoate + Acetyl-CoA <=> N-Acetylphinothricin + CoA + H+ in the cytosol. acetyl-CoA:phosphinothricin N-acetyltransferase (EC 2.3.1.183), encoded by ag:CAA35093.
- Undecaprenyl-diphospho-N-acetylmuramoyl-(N-acetylglucosamine)-L-alanyl-gamma-D-glutamyl-L-lysyl-D-alanyl-D-alanine + Undecaprenyl-diphospho-N-acetylmuramoyl--N-acetylglucosamine-L-ala-D-glu-meso-2-6-diaminopimeloyl-D-ala-D-ala + 4 ATP + H2O => generic peptidoglycan (mass) + Bactoprenyl diphosphate + 0.5 D-Alanine + 4 ADP + 4 Phosphate in the cytosol. Peptidoglycan synthesis, no gene assigned.
- 3 Fumarate + ProtoporphyrinogenIX <=> 3 Succinate + Protoporphyrin in the cytosol. protoporphyrinogen oxidase (anaerobic) (EC 1.3.3.4), no gene assigned.
- CoA => Acetyl-CoA + Choline in the cytosol. rxn42256_c (EC 2.3.1.6), no gene assigned.
- H2O + 2 O2 + Choline => BET + 2 H2O2 + H+ in the cytosol. choline oxidase (EC 1.1.3.17), no gene assigned.
- 3 S-Adenosyl-L-methionine + Glycine <=> 3 S-Adenosyl-homocysteine + 3 H+ + BET in the cytosol. Glycine/Sarcosine/Dimethylglycine N-Methyltransferase (EC 2.1.1.162), no gene assigned.
- rRNA + S-Adenosyl-L-methionine <=> rRNA containing N2-methylguanine + S-Adenosyl-homocysteine in the cytosol. S-adenosyl-L-methionine:rRNA (guanine-N2-)-methyltransferase (EC 2.1.1.171, 2.1.1.172, 2.1.1.173), encoded by mff:MFFC18_28560 or halk:CUU95_12975 or sag:SAG0952 or fnu:FN0907 or vte:BHY08_09145 or sgc:A964_0480 or cate:C2869_14750 or lali:LA20249_11040 or dsf:UWK_00711 or mfe:Mefer_1472.
- S-Adenosyl-L-methionine + tRNA guanine <=> tRNA containing N1-methylguanine + S-Adenosyl-homocysteine + H+ in the cytosol. S-Adenosyl-L-methionine:tRNA (guanine-N1-)-methyltransferase, encoded by sag:SAG1354 or bcv:Bcav_2537 or meb:Abm4_1316.
- Cobalt-precorrin 6B + 2 S-Adenosyl-L-methionine <=> Cobalt-precorrin 8 + CO2 + 2 S-Adenosyl-homocysteine + H+ in the cytosol. precorrin-6Y C5,15-methyltransferase (decarboxylating) (EC 2.1.1.132), encoded by mfe:Mefer_0878.
- S-Adenosyl-L-methionine + rRNA <=> rRNA containing N1-methylguanine + S-Adenosyl-homocysteine in the cytosol. S-adenosyl-L-methionine:rRNA (guanine-N1-)-methyltransferase (EC 2.1.1.187, 2.1.1.188, 2.1.1.51), encoded by sak:SAK_1800.
- dATP + 0.5 dCTP + TTP + 0.5 dGTP + 4 ATP + H2O => DNA replication + 4 ADP + 4 Phosphate + PPi in the cytosol. DNA replication, no gene assigned.
- NAD + 2-Isopropylmalate => NADH + CO2 + 4MOP in the cytosol. 3-isopropylmalate dehydrogenase, no gene assigned.
- NH3 + ribose-5-phosphate + Glyceraldehyde3-phosphate => 4 H2O + Phosphate + Pyridoxal phosphate + H+ in the cytosol. Pyridoxal 5'-Phosphate Synthase (Glutamine Hydrolyzing) (EC 4.3.3.6), no gene assigned.
- iron-III--chelated-carboxymycobactin-T--R8-carbon--final-carbon-is-carboxyl-group <=> carboxymycobactin-T--R8-carbon--final-carbon-is-carboxyl-group + fe3 in the cytosol. carboxymycobactin-Fe3-unloading, no gene assigned.
- ATP + 2 NADP + 3 O2 + 2 L-Lysine + L-Serine + SALC + (R)-3-Hydroxybutanoate + Octanoyl-CoA <=> carboxymycobactin-T--R8-carbon--final-carbon-is-carboxyl-group + 5 H2O + 2 NADPH + ADP + Phosphate + CoA + CO2 + 4 H+ in the cytosol. carboxymycobactin-synthesis, no gene assigned.
- UDP-glucose + 1,2-Diacyl-sn-glycerol ditetradecanoyl <=> UDP + Monoglucosyl-1,2 dimyristoylglycerol in the cytosol. myristoyl-UDP-glucosyltransferase (monoglucosyl), no gene assigned.
- Monoglucosyl-1,2 dimyristoylglycerol + UDP-glucose <=> Diglucosyl-1,2 dimyristoylglycerol + UDP in the cytosol. myristoyl-UDP-glucosyltransferase (diglucosyl), no gene assigned.
- H2O + Fructoselysine 6-phosphate <=> L-Lysine + 6-O-phosphonato-alpha-D-glucopyranose in the cytosol. R08125 (EC 3.5.-.-), no gene assigned.
- [tRNA(Ile2)]-cytidine34 + ATP + L-Lysine <=> [tRNA(Ile2)]-lysidine34 + H2O + PPi + AMP in the cytosol. L-lysine:[tRNA(Ile2)]-cytidine34 ligase (AMP-forming) (EC 6.3.4.19), encoded by sagm:BSA_130.
- Dihydromonacolin L => 11 NADPH + S-Adenosyl-L-methionine + Acetyl-CoA + 10 H+ + 8 Malonyl-CoA in the cytosol. acyl-CoA:malonyl-CoA C-acyltransferase (decarboxylating, oxoacyl- (EC 2.3.1.161), no gene assigned.
- 3 Na+ [extracellular] + H2O [extracellular] + ATP [cytosol] + 2 K+ [extracellular] <=> ADP [cytosol] + Phosphate [cytosol] + H+ [cytosol] + 2 K+ [cytosol] + 3 Na+ [cytosol]. Sodium Pump (EC 3.6.3.9, 7.2.2.l), no gene assigned.
- H2O + L-alanine-D-glutamate-meso-2,6-diaminoheptanedioate <=> meso-2,6-Diaminopimelate + L-alanine-D-glutamate in the cytosol. L-alanyl-gamma-D-glutamyl-meso-diaminopimelate hydrolase, no gene assigned.
- L-Valine => 3-Oxo-2-methylpropanoate in the cytosol. rxn01047, no gene assigned.
- 3-Oxo-2-methylpropanoate + NAD + CoA <=> NADH + CO2 + Propionyl-CoA in the cytosol. 2-Methyl-3-oxopropanoate:NAD+ oxidoreductase (CoA-propanoylating) (EC 1.2.1.27), no gene assigned.
- 40 H2O + 40 ATP + N2 + 12 Reduced-ferredoxins <=> 3 H2 + 40 ADP + 40 Phosphate + 2 NH3 + 26 H+ + 12 Oxidized-ferredoxins in the cytosol. rxn41598_c (EC 1.18.6.2), no gene assigned.
- ATP + L-Glutamate + Histamine => ADP + Phosphate + H+ in the cytosol. rxn40941_c (EC 6.3.2.18), no gene assigned.
- 2 Phosphatidylglycerol dioctadecanoyl <=> cardiolipin tetraoctadecanoyl + Glycerol in the cytosol. cardiolipin synthase (periplasmic, n-C18:0), no gene assigned.
- cardiolipin tetraoctadecanoyl + H2O <=> 1,2-dioctadecanoyl-sn-glycerol 3-phosphate + Phosphatidylglycerol dioctadecanoyl in the cytosol. cardiolipin hydrolase (periplasm, n-C18:0), no gene assigned.
- 1,2-dioctadecanoyl-sn-glycerol 3-phosphate + H2O <=> ocdca + 1-octadecanoyl-sn-glycerol 3-phosphate + 2 H+ in the cytosol. Phospholipase A2 (phosphatidate, n-C18:0) (periplasm) (EC 3.1.1.4), no gene assigned.
- H2O + 1-octadecanoyl-sn-glycerol 3-phosphate <=> H+ + Glycerol-3-phosphate + ocdca in the cytosol. Lysophospholipase L1 (2-acylglycerophosphotidate, n-C18:0) (periplasm) (EC 3.1.1.5), no gene assigned.
- Glycerol-3-phosphate + CDP-1,2-dihexadecanoylglycerol <=> CMP + Phosphatidylglycerophosphate dihexadecanoyl in the cytosol. Phosphatidylglycerol synthase (n-C16:0) (EC 2.7.8.5), no gene assigned.